One subsystem of F_prausnitzii_A2165 (cumbof/muODE), a genome-scale metabolic model of an organism or community that the file does not name: 3 reactions and 1 gene.

1. L-Leucine:2-oxoglutarate aminotransferase, EC 2.6.1.42
   2-Oxoglutarate + L-Leucine <=> L-Glutamate + 4MOP  (cytosol)
   Genes: CP022479_1_1668
   KEGG R01090; MetaNetX MNXR96229

2. L-Valine:2-oxoglutarate aminotransferase, EC 2.6.1.42
   2-Oxoglutarate + L-Valine <=> L-Glutamate + 3-Methyl-2-oxobutanoate  (cytosol)
   Genes: CP022479_1_1668
   KEGG R01214; MetaNetX MNXR96230

3. L-Isoleucine:2-oxoglutarate aminotransferase, EC 2.6.1.42
   2-Oxoglutarate + L-Isoleucine <=> L-Glutamate + 3MOP  (cytosol)
   Genes: CP022479_1_1668
   KEGG R02199; MetaNetX MNXR96228

Subsystem: L-leucine degradation V (oxidative Stickland reaction)